BiGGr 562_19131: genome-scale metabolic model of Escherichia coli (genome 562.19131)
A strain model in the BiGGr repository.

The model has 2732 reactions, 1944 metabolites and 1491 genes. Metabolites by compartment: cytosol 1135, periplasm 467, extracellular space 342.
The model file names no subsystems; reactions are grouped by the subsystem or pathway that their identifiers have in BiGG, VMH, KEGG or MetaCyc, so a group may be only a fragment of its pathway.

Subsystems (reactions, genes):
- Reactions with no subsystem: 579, 250
- Exchange and demand reactions: 337, 0
- Transport, Inner Membrane: 301, 268
- Transport, Outer Membrane Porin: 268, 8
- Alternate Carbon Metabolism: 208, 191
- Cofactor and Prosthetic Group Biosynthesis: 145, 133
- Transport: 132, 105
- Nucleotide Salvage Pathway: 128, 83
- Inorganic Ion Transport and Metabolism: 68, 67
- Cell Envelope Biosynthesis: 54, 40
- Oxidative Phosphorylation: 49, 94
- Glycerophospholipid metabolism: 39, 11
- Transport, Outer Membrane: 39, 21
- Arginine and proline metabolism: 38, 38
- Membrane Lipid Metabolism: 29, 10
- Purine and Pyrimidine Biosynthesis: 26, 21
- Tyrosine, Tryptophan, and Phenylalanine Metabolism: 24, 24
- Lipopolysaccharide Biosynthesis / Recycling: 22, 23
- Threonine and Lysine Metabolism: 19, 25
- Glycolysis / Gluconeogenesis: 18, 32
- Glycine and Serine Metabolism: 18, 20
- Valine, leucine, and isoleucine metabolism: 16, 16
- Nitrogen metabolism: 14, 12
- Methionine Metabolism: 14, 10
- Citric Acid Cycle: 12, 21
- Cysteine Metabolism: 12, 20
- Pentose phosphate pathway: 12, 13
- Nucleotide Metabolism: 9, 9
- Pyruvate metabolism: 9, 34
- Methylglyoxal Metabolism: 9, 12
- Alanine and Aspartate Metabolism: 8, 12
- Histidine metabolism: 8, 9
- Metabolite Repair: 8, 2
- Anaplerotic Reactions: 7, 10
- Folate Metabolism: 7, 8
- Cofactor and Prosthetic Group Metabolism: 5, 9
- Glyoxylate Metabolism: 5, 4
- Murein Recycling: 5, 5
- Glutamate metabolism: 4, 6
- Purine metabolism: 3, 2
- Amino Acid Metabolism: 2, 2
- Carbohydrates and related molecules: 2, 4
- Alternate Carbon: 2, 1
- Inorganic polyphosphates metabolism: 1, 3
- Vitamins & Cofactor Biosynthesis: 1, 1
- Nicotinate and nicotinamide metabolism: 1, 2
- Cell Wall/Membrane/Envelope Metabolism: 1, 1
- Folate biosynthesis: 1, 1
- Nucleotides and nucleic acids: 1, 0
- Carbohydrate Metabolism: 1, 1
- Pyrimidine metabolism: 1, 2
- Glycine, serine and threonine metabolism: 1, 1
- Alternate Carbon and Nitrogen source, Amines and Polyamines Metabolism: 1, 1
- Galactose metabolism: 1, 1
- Amino acids and related molecules: 1, 1
- ROS Detoxification: 1, 2
- Other Amino Acid Metabolism: 1, 1
- Biomass and maintenance functions: 1, 0
- Glutathione metabolism: 1, 1
- Vitamin B6 metabolism: 1, 1
- Benzoate degradation: 1, 1

Biomass reaction Biomass reaction: 0.000223 (6R)-10-formyltetrahydrofolate(2-) [cytosol] + 2.6e-05 di-mu-sulfido-diiron(2+) [cytosol] + 0.000223 3-(all-trans-octaprenyl)benzene-1,2-diol [cytosol] + 0.00026 tetra-mu3-sulfido-tetrairon(2+) [cytosol] + 0.513689 L-alanine [cytosol] + 0.000223 (S)-S-adenosyl-L-methionine [cytosol] + 0.295792 L-argininium(1+) [cytosol] + 0.241055 L-asparagine [cytosol] + 0.241055 L-aspartate(1-) [cytosol] + 75.5522 ATP(4-) [cytosol] + 2e-06 biotinate [cytosol] + 0.005205 calcium(2+) [cytosol] + 0.005205 chloride [cytosol] + 0.000576 coenzyme A(4-) [cytosol] + 2.5e-05 cobalt(2+) [cytosol] + 0.133508 CTP(4-) [cytosol] + 0.000709 copper(2+) [cytosol] + 0.09158 L-cysteine zwitterion [cytosol] + 0.026166 dATP(4-) [cytosol] + 0.027017 dCTP(4-) [cytosol] + 0.027017 dGTP(4-) [cytosol] + 0.026166 dTTP(4-) [cytosol] + 0.000223 Flavin adenine dinucleotide oxidized [cytosol] + 0.006715 iron(2+) [cytosol] + 0.007808 iron(3+) [cytosol] + 0.26316 L-glutamine [cytosol] + 0.26316 L-glutamate(1-) [cytosol] + 0.612638 glycine [cytosol] + 0.215096 GTP(4-) [cytosol] + 70.0288 water [cytosol] + 0.094738 L-histidine zwitterion [cytosol] + 0.290529 L-isoleucine zwitterion [cytosol] + 0.195193 potassium(1+) [cytosol] + 0.019456 (KDO)2-lipid IVA(6-) [extracellular space] + 0.450531 L-leucine zwitterion [cytosol] + 0.343161 L-lysinium(1+) [cytosol] + 0.153686 L-methionine [cytosol] + 0.008675 magnesium(2+) [cytosol] + 0.000223 (6R)-5,10-methylenetetrahydrofolate(2-) [cytosol] + 0.000691 manganese(2+) [cytosol] + 7e-06 molybdate [cytosol] + 0.013894 Two disacharide linked murein units, pentapeptide crosslinked tetrapeptide (A2pm->D-ala) (middle of chain) [periplasm] + 0.001831 NAD(1-) [cytosol] + 0.000447 NADP(3-) [cytosol] + 0.013013 ammonium [cytosol] + 0.000323 nickel(2+) [cytosol] + 0.063814 1,2-dihexadecanoyl-sn-glycero-3-phosphoethanolamine zwitterion [periplasm] + 0.075214 Phosphatidylethanolamine (dihexadec-9enoyl, n-C16:1) [periplasm] + 0.185265 L-phenylalanine zwitterion [cytosol] + 0.000223 ferroheme b(2-) [cytosol] + 0.221055 L-proline [cytosol] + 0.000223 pyridoxal 5'-phosphate(2-) [cytosol] + 0.000223 riboflavin [cytosol] + 0.215792 L-serine [cytosol] + 0.000223 siroheme(8-) [cytosol] + 0.004338 sulfate [cytosol] + 9.8e-05 succinyl-CoA(5-) [cytosol] + 0.000223 (6S)-5,6,7,8-tetrahydrofolate(2-) [cytosol] + 0.000223 thiamine(1+) diphosphate(3-) [cytosol] + 0.253687 L-threonine zwitterion [cytosol] + 0.056843 L-tryptophan zwitterion [cytosol] + 0.137896 L-tyrosine [cytosol] + 5.5e-05 ditrans,polycis-undecaprenyl diphosphate(3-) [cytosol] + 0.144104 UTP(4-) [cytosol] + 0.423162 L-valine zwitterion [cytosol] + 0.000341 zinc(2+) [cytosol] => 75.3772 ADP(3-) [cytosol] + 75.3772 hydron [cytosol] + 75.3732 hydrogenphosphate [cytosol] + 0.773903 diphosphate(3-) [cytosol]

Biomass reaction Biomass reaction: 0.000223 (6R)-10-formyltetrahydrofolate(2-) [cytosol] + 0.000223 2-demethylmenaquinol-8 [cytosol] + 2.5e-05 di-mu-sulfido-diiron(2+) [cytosol] + 0.000248 tetra-mu3-sulfido-tetrairon(2+) [cytosol] + 0.000223 5-Methyltetrahydrofolate [cytosol] + 0.000279 acetyl-CoA(4-) [cytosol] + 0.000223 cobamamide [cytosol] + 0.499149 L-alanine [cytosol] + 0.000223 (S)-S-adenosyl-L-methionine [cytosol] + 0.28742 L-argininium(1+) [cytosol] + 0.234232 L-asparagine [cytosol] + 0.234232 L-aspartate(1-) [cytosol] + 75.5522 ATP(4-) [cytosol] + 2e-06 biotinate [cytosol] + 0.004952 calcium(2+) [cytosol] + 0.000223 chorismate(2-) [cytosol] + 0.004952 chloride [cytosol] + 0.002944 Cardiolipin (tetrahexadecanoyl, n-C16:0) [periplasm] + 0.00229 Cardiolipin (tetrahexadec-9-enoyl, n-C16:1) [periplasm] + 0.00118 Cardiolipin (tetraoctadec-11-enoyl, n-C18:1) [periplasm] + 0.000168 coenzyme A(4-) [cytosol] + 2.4e-05 cobalt(2+) [cytosol] + 0.008151 Core oligosaccharide lipid A [extracellular space] + 0.129799 CTP(4-) [cytosol] + 0.000674 copper(2+) [cytosol] + 0.088988 L-cysteine zwitterion [cytosol] + 0.024805 dATP(4-) [cytosol] + 0.025612 dCTP(4-) [cytosol] + 0.025612 dGTP(4-) [cytosol] + 0.024805 dTTP(4-) [cytosol] + 0.000223 enterobactin [cytosol] + 0.000223 Flavin adenine dinucleotide oxidized [cytosol] + 0.006388 iron(2+) [cytosol] + 0.007428 iron(3+) [cytosol] + 0.255712 L-glutamine [cytosol] + 0.255712 L-glutamate(1-) [cytosol] + 0.595297 glycine [cytosol] + 0.154187 Glycogen [cytosol] + 0.000223 glutathionate(1-) [cytosol] + 0.209121 GTP(4-) [cytosol] + 70.0288 water [cytosol] + 0.000223 ferroheme o(2-) [cytosol] + 0.092056 L-histidine zwitterion [cytosol] + 0.282306 L-isoleucine zwitterion [cytosol] + 0.18569 potassium(1+) [cytosol] + 0.437778 L-leucine zwitterion [cytosol] + 3e-06 Lipoate (protein bound) [cytosol] + 0.333448 L-lysinium(1+) [cytosol] + 3.1e-05 malonyl-CoA(5-) [cytosol] + 0.149336 L-methionine [cytosol] + 0.008253 magnesium(2+) [cytosol] + 0.000223 (6R)-5,10-methylenetetrahydrofolate(2-) [cytosol] + 0.000658 manganese(2+) [cytosol] + 7e-06 molybdate [cytosol] + 7e-06 Molybdopterin cytosine dinucleotide [cytosol] + 7e-06 Molybdopterin guanine dinucleotide [cytosol] + 0.000223 menaquinol-8 [cytosol] + 0.001345 Two linked disacharide tripeptide murein units (uncrosslinked, middle of chain) [periplasm] + 0.000605 Two disacharide linked murein units, tripeptide crosslinked tetrapeptide (A2pm->D-ala) (middle of chain) [periplasm] + 0.005381 Two linked disacharide tetrapeptide murein units (uncrosslinked, middle of chain) [periplasm] + 0.005448 Two disacharide linked murein units, tetrapeptide corsslinked tetrapeptide (A2pm->D-ala) (middle of chain) [periplasm] + 0.000673 Three disacharide linked murein units (tetrapeptide crosslinked tetrapeptide (A2pm->D-ala) & tetrapeptide corsslinked tetrapeptide (A2pm->D-ala)) (middle of chain) [periplasm] + 0.001787 NAD(1-) [cytosol] + 4.5e-05 NADH(2-) [cytosol] + 0.000112 NADP(3-) [cytosol] + 0.000335 NADPH(4-) [cytosol] + 0.012379 ammonium [cytosol] + 0.000307 nickel(2+) [cytosol] + 0.044164 1,2-dihexadecanoyl-sn-glycero-3-phosphoethanolamine zwitterion [periplasm] + 0.03435 Phosphatidylethanolamine (dihexadec-9enoyl, n-C16:1) [periplasm] + 0.017704 Phosphatidylethanolamine (dioctadec-11-enoyl, n-C18:1) [periplasm] + 0.010599 Phosphatidylglycerol (dihexadecanoyl, n-C16:0) [periplasm] + 0.008244 Phosphatidylglycerol (dihexadec-9-enoyl, n-C16:1) [periplasm] + 0.004249 Phosphatidylglycerol (dioctadec-11-enoyl, n-C18:1) [periplasm] + 0.180021 L-phenylalanine zwitterion [cytosol] + 0.000223 ferroheme b(2-) [cytosol] + 0.214798 L-proline [cytosol] + 0.03327 1,4-butanediammonium [cytosol] + 0.000223 pyridoxal 5'-phosphate(2-) [cytosol] + 0.000223 ubiquinol-8 [cytosol] + 0.000223 riboflavin [cytosol] + 0.209684 L-serine [cytosol] + 0.000223 siroheme(8-) [cytosol] + 0.004126 sulfate [cytosol] + 0.006744 spermidine(3+) [cytosol] + 9.8e-05 succinyl-CoA(5-) [cytosol] + 0.000223 (6S)-5,6,7,8-tetrahydrofolate(2-) [cytosol] + 0.000223 thiamine(1+) diphosphate(3-) [cytosol] + 0.246506 L-threonine zwitterion [cytosol] + 0.055234 L-tryptophan zwitterion [cytosol] + 0.133993 L-tyrosine [cytosol] + 5.5e-05 ditrans,polycis-undecaprenyl diphosphate(3-) [cytosol] + 0.140101 UTP(4-) [cytosol] + 0.411184 L-valine zwitterion [cytosol] + 0.000324 zinc(2+) [cytosol] => 75.3772 ADP(3-) [cytosol] + 75.3772 hydron [cytosol] + 75.3732 hydrogenphosphate [cytosol] + 0.749831 diphosphate(3-) [cytosol]